Gut microbiome atlas model msp_0345: Propanoate metabolism
Organism: Faecalibacterium prausnitzii 8 (metagenomic species pangenome msp_0345)
8 reactions.
The model file names no subsystems; reactions are grouped by the subsystem or pathway that their identifiers have in BiGG, VMH, KEGG or MetaCyc, so a group may be only a fragment of its pathway.

1. Malonyl-CoA:pyruvate carboxyltransferase, EC 2.1.3.1
   Pyruvate + Malonyl-CoA <=> Acetyl-CoA + Oxaloacetate  (cytosol)

2. Acetoacetyl-CoA:acetate CoA-transferase, EC 2.8.3.8
   Acetate + Acetoacetyl-CoA <=> Acetyl-CoA + Acetoacetate  (cytosol)

3. 2-Hydroxybutyrate:NAD+ oxidoreductase, EC 1.1.1.27
   NADH + H+ + 2-Oxobutyrate => NAD + 2-Hydroxybutyrate  (cytosol)

4. Glycerone-phosphate phospho-lyase, EC 4.2.3.3
   Glycerone-phosphate => Phosphate + H+ + 2-Oxopropanal  (cytosol)

5. Propane-1,2-diol:NAD+ oxidoreductase, EC 1.1.1.77
   NADH + H+ + L-Lactaldehyde => NAD + 1,2-Propanediol  (cytosol)

6. Acetyl-CoA:formate C-acetyltransferase, EC 2.3.1.54
   CoA + 2-Oxobutyrate => Formate + Propionyl-CoA  (cytosol)

7. acetyl-CoA:phosphate acetyltransferase, EC 2.3.1.8
   Phosphate + H+ + Propionyl-CoA <=> CoA + Propionyl phosphate  (cytosol)

8. ATP:acetate phosphotransferase, EC 2.7.2.1, 2.7.2.15
   ADP + Propionyl phosphate => ATP + H+ + Propionate  (cytosol)